Nucleotides and nucleic acids in an organism or community that the file does not name
Subsystem of lane121s003979_bin.1.s (franciscozorrilla/soil_auxo), a genome-scale metabolic model of an organism or community that the file does not name. It holds 14 reactions and 8 genes.
The model file names no subsystems; reactions are grouped by the subsystem or pathway that their identifiers have in BiGG, VMH, KEGG or MetaCyc, so a group may be only a fragment of its pathway.

reaction | equation | compartment | EC | gene rule | PMID
3  nucleotidase  3  AMP | 3 AMP + H2O <-> Adenosine + Phosphate | cytosol | 3.1.3.6 | NODE_1_length_1346747_cov_118_252067_746 | -
3  nucleotidase  3  UMP | 3 UMP + H2O <-> Phosphate + Uridine | cytosol | 3.1.3.6 | NODE_1_length_1346747_cov_118_252067_746 | -
3  nucleotidase  3  cMP | 3 CMP + H2O <-> Cytidine + Phosphate | cytosol | 3.1.3.6 | NODE_1_length_1346747_cov_118_252067_746 | -
3  nucleotidase  guanosine 3  phosphate | Guanosine 3 phosphate + H2O <-> Guanosine + Phosphate | cytosol | 3.1.3.6 | NODE_1_length_1346747_cov_118_252067_746 | -
Deoxycytidine kinase | ATP + Deoxycytidine -> ADP + DCMP + H+ | cytosol | 2.7.1.145, 2.7.1.213, 2.7.1.74 | NODE_34_length_14871_cov_132_839124_9 | -
Deoxyinosine kinase | ATP + Deoxyinosine -> ADP + DIMP C10H12N4O7P + H+ | cytosol | - | NODE_34_length_14871_cov_132_839124_8 | -
NAD kinase  GTP | GTP + Nicotinamide adenine dinucleotide -> GDP + H+ + Nicotinamide adenine dinucleotide phosphate | cytosol | 2.7.1.23 | NODE_2_length_434209_cov_115_571879_251 | -
NAD kinase  dATP | DATP + Nicotinamide adenine dinucleotide -> DADP + H+ + Nicotinamide adenine dinucleotide phosphate | cytosol | 2.7.1.23 | NODE_2_length_434209_cov_115_571879_251 | -
NAD kinase  dGTP | DGTP + Nicotinamide adenine dinucleotide -> DGDP + H+ + Nicotinamide adenine dinucleotide phosphate | cytosol | 2.7.1.23 | NODE_2_length_434209_cov_115_571879_251 | -
NAD kinase  dCTP | DCTP + Nicotinamide adenine dinucleotide -> DCDP + H+ + Nicotinamide adenine dinucleotide phosphate | cytosol | 2.7.1.23 | NODE_2_length_434209_cov_115_571879_251 | -
NAD kinase  dTTP | DTTP + Nicotinamide adenine dinucleotide -> DTDP + H+ + Nicotinamide adenine dinucleotide phosphate | cytosol | 2.7.1.23 | NODE_2_length_434209_cov_115_571879_251 | -
Phosphoribosylformylglycinamidine synthase | ATP + N2-Formyl-N1-(5-phospho-D-ribosyl)glycinamide + L-Glutamine + H2O -> ADP + 2-(Formamido)-N1-(5-phospho-D-ribosyl)acetamidine + L-Glutamate + 2 H+ + Phosphate | cytosol | 6.3.5.3 | NODE_25_length_37233_cov_128_312628_5 and NODE_25_length_37233_cov_128_312628_6 and NODE_25_length_37233_cov_128_312628_7 | -
Phosphoribosylaminoimidazole synthetase | ATP + 2-(Formamido)-N1-(5-phospho-D-ribosyl)acetamidine -> ADP + 5-amino-1-(5-phospho-D-ribosyl)imidazole + H+ + Phosphate | cytosol | 6.3.3.1 | NODE_25_length_37233_cov_128_312628_9 | -
Uricase | 2 H2O + O2 + Urate -> Allantoin + CO2 + Hydrogen peroxide | cytosol | 1.7.3.3 | - | -